Transport [er, g] in Saccharomyces cerevisiae S288C
Subsystem of The Consensus Genome-Scale Metabolic Model of Yeast (hongzhonglu/digital_cell_course), a genome-scale metabolic model of Saccharomyces cerevisiae S288C. It holds 40 reactions.

reaction | equation | compartment | EC | gene rule | PMID
r_1121: ceramide-2' (sphinganine:n-C24:0OH) transport | ceramide-2' (C24) [endoplasmic reticulum] ⇌ ceramide-2' (C24) [Golgi] | several | - | - | 12484746
r_1122: ceramide-2' (sphinganine:n-C26:0OH) transport | ceramide-2' (C26) [endoplasmic reticulum] ⇌ ceramide-2' (C26) [Golgi] | several | - | - | 12484746
r_1123: ceramide-3 (Phytosphingosine:n-C24:0OH) transport | ceramide-3 (C24) [endoplasmic reticulum] ⇌ ceramide-3 (C24) [Golgi] | several | - | - | 12484746
r_1124: ceramide-3 (Phytosphingosine:n-C26:0OH) transport | ceramide-3 (C26) [endoplasmic reticulum] ⇌ ceramide-3 (C26) [Golgi] | several | - | - | 12484746
r_1676: ceramide transport | ceramide-1 (C24) [Golgi] ⇌ ceramide-1 (C24) [endoplasmic reticulum] | several | - | - | -
r_1677: ceramide transport | ceramide-2 (C24) [Golgi] ⇌ ceramide-2 (C24) [endoplasmic reticulum] | several | - | - | -
r_1678: ceramide transport | ceramide-4 (C24) [Golgi] ⇌ ceramide-4 (C24) [endoplasmic reticulum] | several | - | - | -
r_1679: ceramide transport | ceramide-1 (C26) [Golgi] ⇌ ceramide-1 (C26) [endoplasmic reticulum] | several | - | - | -
r_1680: ceramide transport | ceramide-2 (C26) [Golgi] ⇌ ceramide-2 (C26) [endoplasmic reticulum] | several | - | - | -
r_1681: ceramide transport | ceramide-4 (C26) [Golgi] ⇌ ceramide-4 (C26) [endoplasmic reticulum] | several | - | - | -
r_1851: IPC transport | inositol-P-ceramide A (C24) [Golgi] ⇌ inositol-P-ceramide A (C24) [endoplasmic reticulum] | several | - | - | -
r_1852: IPC transport | inositol-P-ceramide B (C24) [Golgi] ⇌ inositol-P-ceramide B (C24) [endoplasmic reticulum] | several | - | - | -
r_1853: IPC transport | inositol-P-ceramide B' (C24) [Golgi] ⇌ inositol-P-ceramide B' (C24) [endoplasmic reticulum] | several | - | - | -
r_1854: IPC transport | inositol-P-ceramide C (C24) [Golgi] ⇌ inositol-P-ceramide C (C24) [endoplasmic reticulum] | several | - | - | -
r_1855: IPC transport | inositol-P-ceramide D (C24) [Golgi] ⇌ inositol-P-ceramide D (C24) [endoplasmic reticulum] | several | - | - | -
r_1856: IPC transport | inositol-P-ceramide A (C26) [Golgi] ⇌ inositol-P-ceramide A (C26) [endoplasmic reticulum] | several | - | - | -
r_1857: IPC transport | inositol-P-ceramide B (C26) [Golgi] ⇌ inositol-P-ceramide B (C26) [endoplasmic reticulum] | several | - | - | -
r_1858: IPC transport | inositol-P-ceramide B' (C26) [Golgi] ⇌ inositol-P-ceramide B' (C26) [endoplasmic reticulum] | several | - | - | -
r_1859: IPC transport | inositol-P-ceramide C (C26) [Golgi] ⇌ inositol-P-ceramide C (C26) [endoplasmic reticulum] | several | - | - | -
r_1860: IPC transport | inositol-P-ceramide D (C26) [Golgi] ⇌ inositol-P-ceramide D (C26) [endoplasmic reticulum] | several | - | - | -
r_1920: M(IP)2C transport | inositol phosphomannosylinositol phosphoceramide A (C24) [Golgi] ⇌ inositol phosphomannosylinositol phosphoceramide A (C24) [endoplasmic reticulum] | several | - | - | -
r_1921: M(IP)2C transport | inositol phosphomannosylinositol phosphoceramide B (C24) [Golgi] ⇌ inositol phosphomannosylinositol phosphoceramide B (C24) [endoplasmic reticulum] | several | - | - | -
r_1922: M(IP)2C transport | inositol phosphomannosylinositol phosphoceramide B' (C24) [Golgi] ⇌ inositol phosphomannosylinositol phosphoceramide B' (C24) [endoplasmic reticulum] | several | - | - | -
r_1923: M(IP)2C transport | inositol phosphomannosylinositol phosphoceramide C (C24) [Golgi] ⇌ inositol phosphomannosylinositol phosphoceramide C (C24) [endoplasmic reticulum] | several | - | - | -
r_1924: M(IP)2C transport | inositol phosphomannosylinositol phosphoceramide D (C24) [Golgi] ⇌ inositol phosphomannosylinositol phosphoceramide D (C24) [endoplasmic reticulum] | several | - | - | -
r_1925: M(IP)2C transport | inositol phosphomannosylinositol phosphoceramide A (C26) [Golgi] ⇌ inositol phosphomannosylinositol phosphoceramide A (C26) [endoplasmic reticulum] | several | - | - | -
r_1926: M(IP)2C transport | inositol phosphomannosylinositol phosphoceramide B (C26) [Golgi] ⇌ inositol phosphomannosylinositol phosphoceramide B (C26) [endoplasmic reticulum] | several | - | - | -
r_1927: M(IP)2C transport | inositol phosphomannosylinositol phosphoceramide B' (C26) [Golgi] ⇌ inositol phosphomannosylinositol phosphoceramide B' (C26) [endoplasmic reticulum] | several | - | - | -
r_1928: M(IP)2C transport | inositol phosphomannosylinositol phosphoceramide C (C26) [Golgi] ⇌ inositol phosphomannosylinositol phosphoceramide C (C26) [endoplasmic reticulum] | several | - | - | -
r_1929: M(IP)2C transport | inositol phosphomannosylinositol phosphoceramide D (C26) [Golgi] ⇌ inositol phosphomannosylinositol phosphoceramide D (C26) [endoplasmic reticulum] | several | - | - | -
r_1937: MIPC transport | mannosylinositol phosphorylceramide A (C24) [Golgi] ⇌ mannosylinositol phosphorylceramide A (C24) [endoplasmic reticulum] | several | - | - | -
r_1938: MIPC transport | mannosylinositol phosphorylceramide B (C24) [Golgi] ⇌ mannosylinositol phosphorylceramide B (C24) [endoplasmic reticulum] | several | - | - | -
r_1939: MIPC transport | mannosylinositol phosphorylceramide B' (C24) [Golgi] ⇌ mannosylinositol phosphorylceramide B' (C24) [endoplasmic reticulum] | several | - | - | -
r_1940: MIPC transport | mannosylinositol phosphorylceramide C (C24) [Golgi] ⇌ mannosylinositol phosphorylceramide C (C24) [endoplasmic reticulum] | several | - | - | -
r_1941: MIPC transport | mannosylinositol phosphorylceramide D (C24) [Golgi] ⇌ mannosylinositol phosphorylceramide D (C24) [endoplasmic reticulum] | several | - | - | -
r_1942: MIPC transport | mannosylinositol phosphorylceramide A (C26) [Golgi] ⇌ mannosylinositol phosphorylceramide A (C26) [endoplasmic reticulum] | several | - | - | -
r_1943: MIPC transport | mannosylinositol phosphorylceramide B (C26) [Golgi] ⇌ mannosylinositol phosphorylceramide B (C26) [endoplasmic reticulum] | several | - | - | -
r_1944: MIPC transport | mannosylinositol phosphorylceramide B' (C26) [Golgi] ⇌ mannosylinositol phosphorylceramide B' (C26) [endoplasmic reticulum] | several | - | - | -
r_1945: MIPC transport | mannosylinositol phosphorylceramide C (C26) [Golgi] ⇌ mannosylinositol phosphorylceramide C (C26) [endoplasmic reticulum] | several | - | - | -
r_1946: MIPC transport | mannosylinositol phosphorylceramide D (C26) [Golgi] ⇌ mannosylinositol phosphorylceramide D (C26) [endoplasmic reticulum] | several | - | - | -